Cardiolipin Biosynthesis CL(i-12:0/i-17:0/18:2(9Z,11Z)/a-17:0) (SMP0052681, PW053589)

Organism: Homo sapiens
Category: Disease

Description
Cardiolipin (CL) is an important component of the inner mitochondrial membrane where it constitutes about 20% of the total lipid composition. It is essential for the optimal function of numerous enzymes that are involved in mitochondrial energy metabolism. (Wikipedia) Cardiolipin biosynthesis occurs mainly in the mitochondria, but there also exists an alternative synthesis route for CDP-diacylglycerol that takes place in the endoplasmic reticulum. This second route may supplement this pathway. All membrane-localized enzymes are coloured dark green in the image. First, dihydroxyacetone phosphate (or glycerone phosphate) from glycolysis is used by the cytosolic enzyme glycerol-3-phosphate dehydrogenase [NAD(+)] to synthesize sn-glycerol 3-phosphate. Second, the mitochondrial outer membrane enzyme glycerol-3-phosphate acyltransferase esterifies an acyl-group to the sn-1 position of sn-glycerol 3-phosphate to form 1-acyl-sn-glycerol 3-phosphate (lysophosphatidic acid or LPA). Third, the enzyme 1-acyl-sn-glycerol-3-phosphate acyltransferase converts LPA into phosphatidic acid (PA or 1,2-diacyl-sn-glycerol 3-phosphate) by esterifying an acyl-group to the sn-2 position of the glycerol backbone. PA is then transferred to the inner mitochondrial membrane to continue cardiolipin synthesis. Fourth, magnesium-dependent phosphatidate cytidylyltransferase catalyzes the conversion of PA into CDP-diacylglycerol. Fifth, CDP-diacylglycerol--glycerol-3-phosphate 3-phosphatidyltransferase synthesizes phosphatidylglycerophosphate (PGP). Sixth, phosphatidylglycerophosphatase and protein-tyrosine phosphatase dephosphorylates PGP to form phosphatidylglycerol (PG). Last, cardiolipin synthase catalyzes the synthesis of cardiolipin by transferring a phosphatidyl group from a second CDP-diacylglycerol to PG. It requires a divalent metal cation cofactor. Newly synthesized cardiolipins undergo remodeling, a process carried out by the enzyme tafazzin. A mutated tafazzin gene disrupts this post-synthetic remodeling and causes Barth syndrome (BTHS), an X-linked human disease (PMID: 16973164). BTHS patients seem to lack acyl specificity and consequently, many potential cardiolipin species can exist (PMID: 16226238).

Proteins
Phosphatidate cytidylyltransferase 2 (CDS2, O95674); Cardiolipin synthase (CRLS1, Q9UJA2); CDP-diacylglycerol--glycerol-3-phosphate 3-phosphatidyltransferase, mitochondrial (PGS1, Q32NB8); Glycerol-3-phosphate acyltransferase 1, mitochondrial (GPAM, Q9HCL2); Glycerol-3-phosphate dehydrogenase [NAD(+)], cytoplasmic (GPD1, P21695); Phosphatidylglycerophosphatase and protein-tyrosine phosphatase 1 (PTPMT1, Q8WUK0); 1-acyl-sn-glycerol-3-phosphate acyltransferase epsilon (AGPAT5, Q9NUQ2)

Metabolites
CDP-DG(18:2(9Z,11Z)/a-17:0); CDP-DG(i-12:0/i-17:0); CL(i-12:0/i-17:0/18:2(9Z,11Z)/a-17:0); Coenzyme A; Cytidine monophosphate; Cytidine triphosphate; Dihydroxyacetone phosphate; Glycerol 3-phosphate; Hydrogen Ion; Isododecanoyl-CoA; Isoheptadecanoyl-CoA; LPA(i-12:0/0:0); NAD; NADH; PA(i-12:0/i-17:0); PG(i-12:0/i-17:0); PGP(i-12:0/i-17:0); Phosphate; Pyrophosphate; Water

Reactions and transport
1. NADH + Dihydroxyacetone phosphate + Hydrogen Ion => NAD + Glycerol 3-phosphate; catalyst: Glycerol-3-phosphate dehydrogenase [NAD(+)], cytoplasmic (GPD1)
2. Isododecanoyl-CoA + Glycerol 3-phosphate => Coenzyme A + LPA(i-12:0/0:0); catalyst: Glycerol-3-phosphate acyltransferase 1, mitochondrial (GPAM)
3. LPA(i-12:0/0:0) + Isoheptadecanoyl-CoA => Coenzyme A + PA(i-12:0/i-17:0); catalyst: 1-acyl-sn-glycerol-3-phosphate acyltransferase epsilon (AGPAT5)
4. Cytidine triphosphate + PA(i-12:0/i-17:0) => CDP-DG(i-12:0/i-17:0) + Pyrophosphate; catalyst: Phosphatidate cytidylyltransferase 2 (CDS2); EC 2.7.7.41
5. CDP-DG(i-12:0/i-17:0) + Glycerol 3-phosphate => Cytidine monophosphate + PGP(i-12:0/i-17:0); catalyst: CDP-diacylglycerol--glycerol-3-phosphate 3-phosphatidyltransferase, mitochondrial (PGS1); EC 2.7.8.5
6. PGP(i-12:0/i-17:0) + Water => PG(i-12:0/i-17:0) + Phosphate; catalyst: Phosphatidylglycerophosphatase and protein-tyrosine phosphatase 1 (PTPMT1)
7. PG(i-12:0/i-17:0) + CDP-DG(18:2(9Z,11Z)/a-17:0) => Cytidine monophosphate + CL(i-12:0/i-17:0/18:2(9Z,11Z)/a-17:0); catalyst: Cardiolipin synthase (CRLS1)

Linked pathways
Glycolysis via Dihydroxyacetone phosphate

References
PMID 16678169, PMID 21173190, PMID 22409430, PMID 18238778, PMID 16460752, PMID 24549054, PMID 7772607, PMID 14702039, PMID 17974005